Path2Models BMID000000142297: Glycosaminoglycan degradation
Organism: Arthrobacter sp. Rue61a
2 reactions and 2 genes.
The model assigns no subsystems; reactions are grouped by the KEGG pathway of their KEGG reaction, so a group may be only a fragment of its pathway. Arrows are two-way because the pipeline did not curate directions.

reaction | equation | compartment | EC | gene rule | PMID
MNXR17571_i: R07809_c | H2O + MNXM9280 <-> N-acetyl-D-galactosamine + MNXM9325 | intracellular | 3.2.1.52 | ARUE_c08810 or ARUE_c42340 | -
MNXR17572_i: R07810_c | H2O + MNXM7904 <-> N-acetyl-D-galactosamine + MNXM9325 | intracellular | 3.2.1.52 | ARUE_c08810 or ARUE_c42340 | -